Aflatoxin biosynthesis in Granulicella mallensis (strain ATCC BAA-1857 / DSM 23137 / MP5ACTX8)
Subsystem of Path2Models BMID000000140249, a genome-scale metabolic model of Granulicella mallensis (strain ATCC BAA-1857 / DSM 23137 / MP5ACTX8). It holds 1 reaction and 4 genes.
The model assigns no subsystems; reactions are grouped by the KEGG pathway of their KEGG reaction, so a group may be only a fragment of its pathway. Arrows are two-way because the pipeline did not curate directions.

1. Acetyl-CoA:carbon-dioxide ligase (ADP-forming), EC 6.4.1.2
   H(+) + malonyl-CoA(5-) + ADP + phosphate <-> acetyl-CoA(4-) + ATP + bicarbonate  (intracellular)
   Genes: AciX8_0056 or AciX8_1562 or AciX8_1563 or AciX8_2433

Genes: AciX8_0056, AciX8_1562, AciX8_1563, AciX8_2433